One subsystem of SRR9274607.asm1 (Gibbons-Lab/2021_microbiome_course_data), a genome-scale metabolic model of an organism or community that the file does not name: 8 reactions and 3 genes.
The model file names no subsystems; reactions are grouped by the subsystem or pathway that their identifiers have in BiGG, VMH, KEGG or MetaCyc, so a group may be only a fragment of its pathway.

1. Carboxymycobactin secretion  to periplasm
   Carboxymycobactin T (R=8 carbon, final carbon is carboxyl group) [cytosol] + H+ [periplasm] => Carboxymycobactin T (R=8 carbon, final carbon is carboxyl group) [periplasm] + H+ [cytosol]

2. Carboxymycobactin secretion  to extracellular
   Carboxymycobactin T (R=8 carbon, final carbon is carboxyl group) [periplasm] + H+ [periplasm] => Carboxymycobactin T (R=8 carbon, final carbon is carboxyl group) [extracellular space] + H+ [cytosol]

3. Iron transport from ferric dicitrate via ABC system  periplasm
   ATP [cytosol] + Fe(III)dicitrate [periplasm] + H2O [cytosol] => ADP [cytosol] + Fe(III)dicitrate [cytosol] + H+ [cytosol] + Phosphate [cytosol]
   Genes: k141_1150_2 and k141_844_125

4. Ferric dicitrate chelation
   2 Citrate + Iron (Fe3+) <=> Fe(III)dicitrate  (cytosol)
   Genes: none (spontaneous)

5. Ferrypioverdine  Pputida specific  Ton dependent transport
   Ferrypyoverdine P putida KT2440 specific [extracellular space] + H+ [periplasm] => Ferrypyoverdine P putida KT2440 specific [periplasm] + H+ [cytosol]

6. Ferrypyoverdine  dissociation reduction  Pputida specific
   2 Ferrypyoverdine P putida KT2440 specific + Reduced pyrroloquinoline-quinone <=> 2 Fe2+ + 2 H+ + Pyrroloquinoline-quinone + 2 Pyoverdine P putida specific  (periplasm)

7. Pyoverdine export system
   ATP [cytosol] + H2O [cytosol] + Pyoverdine P putida specific [periplasm] => ADP [cytosol] + H+ [cytosol] + Phosphate [cytosol] + Pyoverdine P putida specific [extracellular space]
   Genes: k141_1253_7

8. Ferripyoverdine complex formation  P putida KT2440 specific
   Iron (Fe3+) + Pyoverdine P putida specific <=> Ferrypyoverdine P putida KT2440 specific  (extracellular space)
   Genes: none (spontaneous)

Subsystem: Iron uptake and metabolism